AGORA2 Streptococcus mutans TCI 116: Glutathione metabolism
Organism: Streptococcus mutans TCI 116
5 reactions and 8 genes.

- L-cysteinylglycine + H2O -> L-cysteine + Glycine in the cytosol. Alanyl Aminopeptidase (Cys-Gly) (EC 3.4.11.1, 3.4.11.2, 3.4.11.23, 3.4.13.-, 3.4.13.18), encoded by (WP_002262966.1 or K5W_RS0107045) or K5W_RS0108315 or K5W_RS0108845. Rhea 28786; KEGG R00899; MetaNetX MNXR95828.
- ATP + L-cysteine + L-glutamate -> ADP + gamma-L-Glutamyl-L-cysteine + H+ + phosphate in the cytosol. Gamma-Glutamylcysteine Synthetase (EC 6.3.2.2), encoded by K5W_RS0101120. Rhea 13288; KEGG R00894; MetaNetX MNXR100074.
- ATP + gamma-L-Glutamyl-L-cysteine + Glycine -> ADP + Reduced glutathione + H+ + phosphate in the cytosol. Glutathione Synthetase (EC 6.3.2.3), encoded by K5W_RS0101120. Rhea 13560; KEGG R00497; MetaNetX MNXR100450.
- 2 Reduced glutathione + NADP+ <-> Oxidized glutathione + H+ + NADPH in the cytosol. glutathione disulfide reductase (EC 1.8.1.7), encoded by K5W_RS0103735 or WP_002263597.1. MetaNetX MNXR2826.
- N1,N8-Bis(glutathionyl)spermidine + Hydroperoxide <-> H2O + ROH + Trypanothione disulfide in the cytosol. trypanothione:hydroperoxide oxidoreductase, encoded by ahpC.

Genes: WP_002262966.1, K5W_RS0107045, K5W_RS0108315, K5W_RS0108845, K5W_RS0101120, K5W_RS0103735, WP_002263597.1, ahpC